One subsystem of ecoli (jotech/gapseq), a genome-scale metabolic model of an organism or community that the file does not name: 44 reactions and 13 genes.

1. Succinyl-CoA:acetyl-CoA C-acyltransferase, EC 2.3.1.16, 2.3.1.9
   CoA + 3-Oxoadipyl-CoA => Acetyl-CoA + Succinyl-CoA  (cytosol)
   Genes: NP_415915.1 or NP_416728.1 or NP_416844.1 or NP_417321.2 or YP_026272.1
   KEGG R00829; MetaNetX MNXR94967

2. (S)-3-Hydroxybutanoyl-CoA:NAD+ oxidoreductase, EC 1.1.1.35
   NAD + (S)-3-Hydroxybutyryl-CoA <=> H+ + NADH + Acetoacetyl-CoA  (cytosol)
   Genes: NP_415913.1 or NP_416843.1 or NP_418288.1
   KEGG R01975; MetaNetX MNXR100541

3. Phenylacetate:CoA ligase, EC 6.2.1.30
   ATP + CoA + PACT => PPi + 2 H+ + AMP + Phenylacetyl-CoA  (cytosol)
   Genes: NP_415916.1
   KEGG R02539; MetaNetX MNXR102315

4. 3-Hydroxypropionyl-CoA hydro-lyase, EC 4.2.1.17
   3-Hydroxypropanoyl-CoA <=> H2O + Acrylyl-CoA  (cytosol)
   Genes: NP_415911.1 or NP_415912.1 or NP_416843.1 or NP_418288.1
   KEGG R03045; MetaNetX MNXR100691

5. 3-Hydroxyisopentyl-CoA hydro-lyase, EC 4.2.1.17
   3-Hydroxyisovaleryl-CoA <=> H2O + H+ + Dimethylacryloyl-CoA  (cytosol)
   Genes: NP_415911.1 or NP_415912.1 or NP_416843.1 or NP_418288.1
   KEGG R04137; MetaNetX MNXR97882

6. (S)-3-Hydroxydodecanoyl-CoA hydro-lyase, EC 4.2.1.17
   (S)-3-Hydroxydodecanoyl-CoA <=> H2O + (2E)-Dodecenoyl-CoA  (cytosol)
   Genes: NP_415911.1 or NP_415912.1 or NP_416843.1 or NP_418288.1
   KEGG R04170; MetaNetX MNXR97890

7. (2S,3S)-3-Hydroxy-2-methylbutanoyl-CoA hydro-liase, EC 4.2.1.17
   2-methyl-3-hydroxy-butyryl-CoA <=> H2O + Tiglyl-CoA  (cytosol)
   Genes: NP_415911.1 or NP_415912.1 or NP_416843.1 or NP_418288.1
   KEGG R04204; MetaNetX MNXR97894

8. Enoyl-CoA-hydratase-1, EC 4.2.1.17
   H2O + H+ + Tiglyl-CoA <=> 3-Hydroxy-2-methyl-butyryl-CoA  (cytosol)
   Genes: NP_415911.1 or NP_415912.1 or NP_416843.1 or NP_418288.1

9. (S)-3-Hydroxyisobutyryl-CoA hydro-lyase, EC 4.2.1.17
   H2O + Methacrylyl-CoA <=> (S)-3-Hydroxyisobutyryl-CoA  (cytosol)
   Genes: NP_415911.1 or NP_415912.1 or NP_416843.1 or NP_418288.1
   MetaNetX MNXR97885

10. (S)-3-Hydroxyhexadecanoyl-CoA:NAD+ oxidoreductase, EC 1.1.1.35
   NAD + (S)-3-Hydroxyhexadecanoyl-CoA <=> H+ + NADH + 3-Oxopalmitoyl-CoA  (cytosol)
   Genes: NP_415913.1 or NP_416843.1 or NP_418288.1
   KEGG R04737; MetaNetX MNXR100548

11. (S)-3-Hydroxyhexadecanoyl-CoA hydro-lyase, EC 4.2.1.17
   (S)-3-Hydroxyhexadecanoyl-CoA <=> H2O + (2E)-Hexadecenoyl-CoA  (cytosol)
   Genes: NP_415911.1 or NP_415912.1 or NP_416843.1 or NP_418288.1
   KEGG R04738; MetaNetX MNXR97892

12. (S)-3-Hydroxydodecanoyl-CoA:NAD+ oxidoreductase, EC 1.1.1.35
   NAD + (S)-3-Hydroxydodecanoyl-CoA <=> H+ + NADH + 3-Oxododecanoyl-CoA  (cytosol)
   Genes: NP_415913.1 or NP_416843.1 or NP_418288.1
   KEGG R04741; MetaNetX MNXR100546

13. (S)-Hydroxydecanoyl-CoA:NAD+ oxidoreductase, EC 1.1.1.35
   NAD + (S)-Hydroxydecanoyl-CoA <=> H+ + NADH + 3-Oxodecanoyl-CoA  (cytosol)
   Genes: NP_415913.1 or NP_416843.1 or NP_418288.1
   KEGG R04743; MetaNetX MNXR100545

14. (S)-Hydroxydecanoyl-CoA hydro-lyase, EC 4.2.1.17
   (S)-Hydroxydecanoyl-CoA <=> H2O + (2E)-Decenoyl-CoA  (cytosol)
   Genes: NP_415911.1 or NP_415912.1 or NP_416843.1 or NP_418288.1
   KEGG R04744; MetaNetX MNXR97889

15. (S)-Hydroxyoctanoyl-CoA:NAD+ oxidoreductase, EC 1.1.1.35
   NAD + (S)-Hydroxyoctanoyl-CoA <=> H+ + NADH + 3-Oxooctanoyl-CoA  (cytosol)
   Genes: NP_415913.1 or NP_416843.1 or NP_418288.1
   KEGG R04745; MetaNetX MNXR100544

16. (S)-Hydroxyoctanoyl-CoA hydro-lyase, EC 4.2.1.17
   (S)-Hydroxyoctanoyl-CoA <=> H2O + (2E)-Octenoyl-CoA  (cytosol)
   Genes: NP_415911.1 or NP_415912.1 or NP_416843.1 or NP_418288.1
   KEGG R04746; MetaNetX MNXR97888

17. (S)-Hydroxyhexanoyl-CoA:NAD+ oxidoreductase, EC 1.1.1.35
   NAD + (S)-Hydroxyhexanoyl-CoA <=> H+ + NADH + 3-Oxohexanoyl-CoA  (cytosol)
   Genes: NP_415913.1 or NP_416843.1 or NP_418288.1
   KEGG R04748; MetaNetX MNXR100543

18. (S)-Hydroxyhexanoyl-CoA hydro-lyase, EC 4.2.1.17
   (S)-Hydroxyhexanoyl-CoA <=> H2O + (2E)-Hexenoyl-CoA  (cytosol)
   Genes: NP_415911.1 or NP_415912.1 or NP_416843.1 or NP_418288.1
   KEGG R04749; MetaNetX MNXR97886

19. 3alpha,7alpha,24-trihydroxy-5beta-cholestanoyl-CoA:NAD+ oxidoreductase, EC 1.1.1.35
   NAD + 3alpha,7alpha,24-Trihydroxy-5beta-cholestanoyl-CoA <=> H+ + NADH + 3alpha,7alpha-Dihydroxy-5beta-24-oxocholestanoyl-CoA  (cytosol)
   Genes: NP_415913.1 or NP_416843.1 or NP_418288.1
   KEGG R04810; MetaNetX MNXR109134

20. 3alpha,7alpha,12alpha,24-tetrahydroxy-5beta-cholestanoyl-CoA:NAD+ oxidoreductase, EC 1.1.1.35
   NAD + 3alpha,7alpha,12alpha,24-Tetrahydroxy-5beta-cholestanoyl-CoA <=> H+ + NADH + 3alpha,7alpha,12alpha-Trihydroxy-5beta-24-oxocholestanoyl-CoA  (cytosol)
   Genes: NP_415913.1 or NP_416843.1 or NP_418288.1
   KEGG R04812; MetaNetX MNXR109136

21. 3alpha,7alpha,12alpha,24-tetrahydroxy-5beta-cholestanoyl-CoA:NAD+ oxidoreductase, EC 1.1.1.35
   NAD + (24R,25R)-3alpha,7alpha,12alpha,24-Tetrahydroxy-5beta-cholestan-26- oyl-CoA <=> H+ + NADH + 3alpha,7alpha,12alpha-Trihydroxy-5beta-24-oxocholestanoyl-CoA  (cytosol)
   Genes: NP_415913.1 or NP_416843.1 or NP_418288.1

22. (3S)-3-Hydroxyacyl-CoA:NAD+ oxidoreductase, EC 1.1.1.35
   NAD + (Hydroxymethylphenyl)succinyl-CoA <=> H+ + NADH + Benzoylsuccinyl-CoA  (cytosol)
   Genes: NP_415913.1 or NP_416843.1 or NP_418288.1
   KEGG R05575; MetaNetX MNXR109693

23. cis-2-Methyl-5-isopropylhexa-2,5-dienoyl-CoA hydro-lyase, EC 4.2.1.17
   H2O + cis-2-Methyl-5-isopropylhexa-2,5-dienoyl-CoA <=> 3-Hydroxy-2,6-dimethyl-5-methylene-heptanoyl-CoA  (cytosol)
   Genes: NP_415911.1 or NP_415912.1 or NP_416843.1 or NP_418288.1
   KEGG R06411; MetaNetX MNXR110228

24. trans-2-Methyl-5-isopropylhexa-2,5-dienoyl-CoA hydro-lyase, EC 4.2.1.17
   H2O + trans-2-Methyl-5-isopropylhexa-2,5-dienoyl-CoA <=> 3-Hydroxy-2,6-dimethyl-5-methylene-heptanoyl-CoA  (cytosol)
   Genes: NP_415911.1 or NP_415912.1 or NP_416843.1 or NP_418288.1
   KEGG R06412; MetaNetX MNXR110229

25. (S)-3-hydroxyacyl-CoA:NAD+ oxidoreductase, EC 1.1.1.35
   H+ + NADH + 3-Oxoadipyl-CoA => NAD + (3S)-3-Hydroxyadipyl-CoA  (cytosol)
   Genes: NP_415913.1 or NP_416843.1 or NP_418288.1
   KEGG R06941; MetaNetX MNXR100555

26. (3S)-3-hydroxyacyl-CoA hydro-lyase, EC 4.2.1.17
   H2O + 5-Carboxy-2-pentenoyl-CoA <=> H+ + (3S)-3-Hydroxyadipyl-CoA  (cytosol)
   Genes: NP_415911.1 or NP_415912.1 or NP_416843.1 or NP_418288.1
   MetaNetX MNXR110666

27. (3S)-3-Hydroxyacyl-CoA:NAD+ oxidoreductase, EC 1.1.1.35
   NAD + (S)-3-Hydroxyacyl-CoA <=> H+ + NADH + 3-Oxoacyl-CoA  (cytosol)
   Genes: NP_415913.1 or NP_416843.1 or NP_418288.1
   KEGG R01778; MetaNetX MNXR100551

28. (3S)-3-Hydroxyacyl-CoA hydro-lyase, EC 4.2.1.17
   (S)-3-Hydroxyacyl-CoA <=> H2O + trans-2-Enoyl-CoA  (cytosol)
   Genes: NP_415911.1 or NP_415912.1 or NP_416843.1 or NP_418288.1
   KEGG R02685; MetaNetX MNXR107667

29. (3R)-3-Hydroxyacyl-CoA hydro-lyase, EC 4.2.1.17
   (R)-3-Hydroxyacyl-CoA <=> H2O + cis-2,3-Dehydroacyl-CoA  (cytosol)
   Genes: NP_415911.1 or NP_415912.1 or NP_416843.1 or NP_418288.1
   KEGG R03224; MetaNetX MNXR108030

30. (S)-3-Hydroxytetradecanoyl-CoA:NAD+ oxidoreductase, EC 1.1.1.35
   H+ + NADH + 3-Oxotetradecanoyl-CoA => NAD + (S)-3-Hydroxytetradecanoyl-CoA  (cytosol)
   Genes: NP_415913.1 or NP_416843.1 or NP_418288.1
   KEGG R04739; MetaNetX MNXR100547

31. (S)-3-Hydroxytetradecanoyl-CoA hydro-lyase, EC 4.2.1.17
   (S)-3-Hydroxytetradecanoyl-CoA <=> H2O + (2E)-Tetradecenoyl-CoA  (cytosol)
   Genes: NP_415911.1 or NP_415912.1 or NP_416843.1 or NP_418288.1
   KEGG R04740; MetaNetX MNXR97891

32. rxn07679, EC 4.2.1.17
   3-Hydroxy-OPC8-CoA <=> H2O + trans-2-Enoyl-OPC8-CoA  (cytosol)
   Genes: NP_415911.1 or NP_415912.1 or NP_416843.1 or NP_418288.1
   KEGG R07889; MetaNetX MNXR111472

33. rxn07680, EC 1.1.1.35
   NAD + 3-Hydroxy-OPC8-CoA <=> H+ + NADH + 3-Oxo-OPC8-CoA  (cytosol)
   Genes: NP_415913.1 or NP_416843.1 or NP_418288.1
   KEGG R07890; MetaNetX MNXR111473

34. rxn07683, EC 4.2.1.17
   3-Hydroxy-OPC6-CoA <=> H2O + trans-2-Enoyl-OPC6-CoA  (cytosol)
   Genes: NP_415911.1 or NP_415912.1 or NP_416843.1 or NP_418288.1
   KEGG R07893; MetaNetX MNXR111476

35. rxn07684, EC 1.1.1.35
   NAD + 3-Hydroxy-OPC6-CoA <=> H+ + NADH + 3-Oxo-OPC6-CoA  (cytosol)
   Genes: NP_415913.1 or NP_416843.1 or NP_418288.1
   KEGG R07894; MetaNetX MNXR111477

36. rxn07687, EC 4.2.1.17
   3-Hydroxy-OPC4-CoA <=> H2O + trans-2-Enoyl-OPC4-CoA  (cytosol)
   Genes: NP_415911.1 or NP_415912.1 or NP_416843.1 or NP_418288.1
   KEGG R07897; MetaNetX MNXR111480

37. rxn07688, EC 1.1.1.35
   NAD + 3-Hydroxy-OPC4-CoA <=> H+ + NADH + 3-Oxo-OPC4-CoA  (cytosol)
   Genes: NP_415913.1 or NP_416843.1 or NP_418288.1
   KEGG R07898; MetaNetX MNXR111481

38. 3-hydroxy-5-methylhex-4-enoyl-CoA hydro-lyase, EC 4.2.1.17
   H2O + (2E)-5-Methylhexa-2,4-dienoyl-CoA <=> 3-Hydroxy-5-methylhex-4-enoyl-CoA  (cytosol)
   Genes: NP_415911.1 or NP_415912.1 or NP_416843.1 or NP_418288.1
   KEGG R08093; MetaNetX MNXR111672

39. 3-hydroxy-5-methylhex-4-enoyl-CoA:NAD+ oxidoreductase, EC 1.1.1.35
   NAD + 3-Hydroxy-5-methylhex-4-enoyl-CoA <=> H+ + NADH + 5-Methyl-3-oxo-4-hexenoyl-CoA  (cytosol)
   Genes: NP_415913.1 or NP_416843.1 or NP_418288.1
   KEGG R08094; MetaNetX MNXR111673

40. 3-hydroxyacyl-CoA dehydratase (3-hydroxyoctadecanoyl-CoA), EC 4.2.1.17
   (S)-3-Hydroxyoctadecanoyl-CoA <=> H2O + (2E)-Octadecenoyl-CoA  (cytosol)
   Genes: NP_415911.1 or NP_415912.1 or NP_416843.1 or NP_418288.1

41. 3-hydroxyacyl-CoA dehydrogenase (3-oxooctadecanoyl-CoA), EC 1.1.1.35
   NAD + (S)-3-Hydroxyoctadecanoyl-CoA => H+ + NADH + 3-Oxostearoyl-CoA  (cytosol)
   Genes: NP_415913.1 or NP_416843.1 or NP_418288.1

42. Nucleoside triphosphate pyrophosphorylase (dttp), EC 3.3.2.12
   H2O + TTP => PPi + 2 H+ + dTMP  (cytosol)
   Genes: NP_414641.1 or NP_415905.1 or NP_415912.1
   KEGG R11323; MetaNetX MNXR97809

43. Enoyl-CoA hydratase, EC 4.2.1.17
   H2O + H+ + Methacrylyl-CoA <=> 3-Hydroxyisobutyryl-CoA  (cytosol)
   Genes: NP_415911.1 or NP_415912.1 or NP_416843.1 or NP_418288.1

44. 3-Hydroxy-2-methylpropanoate:NAD+ oxidoreductase, EC 1.1.1.35
   NAD + (2R)-3-hydroxy-2-methylpropanoate <=> H+ + NADH + (2S)-2-methyl-3-oxopropanoate  (cytosol)
   Genes: NP_415913.1 or NP_416843.1 or NP_418288.1

Genes: NP_415915.1, NP_416728.1, NP_416844.1, NP_417321.2, YP_026272.1, NP_415913.1, NP_416843.1, NP_418288.1, NP_415916.1, NP_415911.1, NP_415912.1, NP_414641.1, NP_415905.1

Subsystem: phenylacetate degradation I (aerobic)